Purine metabolism in Ligilactobacillus salivarius
Subsystem of Lactobacillus salivarius strain KLF003 (Tjmoutinho/Lactobacillus), a genome-scale metabolic model of Ligilactobacillus salivarius. It holds 44 reactions and 34 genes.
The model file names no subsystems; reactions are grouped by the subsystem or pathway that their identifiers have in BiGG, VMH, KEGG or MetaCyc, so a group may be only a fragment of its pathway.

1. ATP phosphohydrolase (protein-secreting) (rxn00062_c), EC 3.6.1.15, 3.6.1.3, 3.6.1.5
   H2O + ATP -> ADP + Phosphate + H+  (cytosol)
   Genes: 1624__SBML_DOTXSBML_DOT__peg_._1950 or 1624__SBML_DOTXSBML_DOT__peg_._435

2. guanosine-3',5'-bis(diphosphate) 3'-diphosphohydrolase (rxn00242_c), EC 3.1.7.2
   H2O + Guanosine 3',5'-bis(diphosphate) -> PPi + GDP  (cytosol)
   Genes: 1624__SBML_DOTXSBML_DOT__peg_._32

3. ATP:AMP phosphotransferase (rxn00097_c), EC 2.7.4.3
   ATP + AMP + H+ <-> 2 ADP  (cytosol)
   Genes: 1624__SBML_DOTXSBML_DOT__peg_._1935

4. 2'-Deoxyguanosine 5'-triphosphate:oxydized-thioredoxin 2'-oxidoreductase (rxn05234_c), EC 1.17.4.2
   GTP + trdrd -> H2O + dGTP + trdox  (cytosol)
   Genes: 1624__SBML_DOTXSBML_DOT__peg_._762

5. ATP:dGDP phosphotransferase (rxn01353_c), EC 2.7.4.6
   ATP + dGDP <-> ADP + dGTP  (cytosol)
   Genes: 1624__SBML_DOTXSBML_DOT__peg_._942

6. ATP:deoxyguanosine 5'-phosphotransferase (rxn01444_c), EC 2.7.1.113
   ATP + Deoxyguanosine <-> ADP + H+ + dGMP  (cytosol)
   Genes: ((1624__SBML_DOTXSBML_DOT__peg_._1846 or 1624__SBML_DOTXSBML_DOT__peg_._534) and (1624__SBML_DOTXSBML_DOT__peg_._1846 or 1624__SBML_DOTXSBML_DOT__peg_._534)) or (1624__SBML_DOTXSBML_DOT__peg_._1846 or 1624__SBML_DOTXSBML_DOT__peg_._534)

7. ATP:(d)GMP phosphotransferase (rxn01509_c), EC 2.7.4.12, 2.7.4.8
   ATP + H+ + dGMP <-> ADP + dGDP  (cytosol)
   Genes: 1624__SBML_DOTXSBML_DOT__peg_._1807 or 1624__SBML_DOTXSBML_DOT__peg_._1807

8. Adenosine ribohydrolase (rxn00927_c), EC 3.2.2.1, 3.2.2.7, 3.2.2.8
   H2O + Adenosine <-> D-Ribose + Adenine  (cytosol)
   Genes: 1624__SBML_DOTXSBML_DOT__peg_._28

9. Xanthosine ribohydrolase (rxn01545_c), EC 3.2.2.1, 3.2.2.8
   H2O + Xanthosine <-> D-Ribose + XAN  (cytosol)
   Genes: 1624__SBML_DOTXSBML_DOT__peg_._28

10. Inosine ribohydrolase (rxn01299_c), EC 3.2.2.1, 3.2.2.2, 3.2.2.8
   H2O + Inosine <-> D-Ribose + HYXN  (cytosol)
   Genes: 1624__SBML_DOTXSBML_DOT__peg_._28

11. Guanosine ribohydrolase (rxn01226_c), EC 3.2.2.1, 3.2.2.8
   H2O + Guanosine <-> D-Ribose + Guanine  (cytosol)
   Genes: 1624__SBML_DOTXSBML_DOT__peg_._28

12. GMP:diphosphate 5-phospho-alpha-D-ribosyltransferase (rxn00915_c), EC 2.4.2.22, 2.4.2.7, 2.4.2.8
   PRPP + Guanine -> PPi + H+ + GMP  (cytosol)
   Genes: 1624__SBML_DOTXSBML_DOT__peg_._1974

13. inosine-5'-phosphate:NADP+ oxidoreductase (aminating) (rxn00837_c), EC 1.6.6.8, 1.7.1.7
   NADPH + 2 H+ + GMP -> NADP + NH3 + IMP  (cytosol)
   Genes: 1624__SBML_DOTXSBML_DOT__peg_._1637

14. IMP:L-aspartate ligase (GDP-forming) (rxn00838_c), EC 6.3.4.4
   GTP + L-Aspartate + IMP -> Phosphate + GDP + 2 H+ + Adenylosuccinate  (cytosol)
   Genes: 1624__SBML_DOTXSBML_DOT__peg_._1055

15. N6-(1,2-dicarboxyethyl)AMP AMP-lyase (fumarate-forming) (rxn00800_c), EC 4.3.2.2
   Adenylosuccinate <-> AMP + Fumarate  (cytosol)
   Genes: 1624__SBML_DOTXSBML_DOT__peg_._1843 or 1624__SBML_DOTXSBML_DOT__peg_._1843

16. 1-(5'-Phosphoribosyl)-5-amino-4-(N-succinocarboxamide)-imidazole AMP-lyase (rxn03136_c), EC 4.3.2.2
   SAICAR <-> H+ + Fumarate + AICAR  (cytosol)
   Genes: 1624__SBML_DOTXSBML_DOT__peg_._1843 or 1624__SBML_DOTXSBML_DOT__peg_._1843

17. 10-Formyltetrahydrofolate:5'-phosphoribosyl-5-amino-4-imidazolecarboxamide formyltransferase (rxn03137_c), EC 2.1.2.3
   10-Formyltetrahydrofolate + AICAR <-> Tetrahydrofolate + FAICAR  (cytosol)
   Genes: 1624__SBML_DOTXSBML_DOT__peg_._1517 and 1624__SBML_DOTXSBML_DOT__peg_._1517

18. 10-Formyltetrahydrofolate:5'-phosphoribosylglycinamide formyltransferase (rxn03004_c), EC 2.1.2.2
   10-Formyltetrahydrofolate + GAR <-> H+ + Tetrahydrofolate + N-Formyl-GAR  (cytosol)
   Genes: 1624__SBML_DOTXSBML_DOT__peg_._1518 or 1624__SBML_DOTXSBML_DOT__peg_._1518

19. 5'-Phosphoribosylformylglycinamide:L-glutamine amido-ligase (ADP-forming) (rxn03084_c), EC 6.3.5.3
   H2O + ATP + L-Glutamine + N-Formyl-GAR -> ADP + Phosphate + L-Glutamate + H+ + 5'-Phosphoribosylformylglycinamidine  (cytosol)
   Genes: 1624__SBML_DOTXSBML_DOT__peg_._1521 and 1624__SBML_DOTXSBML_DOT__peg_._1522 and 1624__SBML_DOTXSBML_DOT__peg_._1523

20. 2-(Formamido)-N1-(5-phosphoribosyl)acetamidine cyclo-ligase (ADP-forming) (rxn02937_c), EC 6.3.3.1
   ATP + 5'-Phosphoribosylformylglycinamidine <-> ADP + Phosphate + H+ + AIR  (cytosol)
   Genes: 1624__SBML_DOTXSBML_DOT__peg_._1519 or 1624__SBML_DOTXSBML_DOT__peg_._1519

21. IMP 1,2-hydrolase (decyclizing) (rxn00832_c), EC 2.1.2.3, 3.5.4.10
   H2O + IMP <-> FAICAR  (cytosol)
   Genes: 1624__SBML_DOTXSBML_DOT__peg_._1517 and 1624__SBML_DOTXSBML_DOT__peg_._1517

22. IMP:NAD+ oxidoreductase (rxn00834_c), EC 1.1.1.205
   H2O + NAD + IMP <-> NADH + H+ + XMP  (cytosol)
   Genes: 1624__SBML_DOTXSBML_DOT__peg_._213

23. Xanthosine-5'-phosphate:ammonia ligase (AMP-forming) (rxn00916_c), EC 6.3.4.1, 6.3.5.2
   ATP + NH3 + XMP -> PPi + AMP + 3 H+ + GMP  (cytosol)

24. ATP:GMP phosphotransferase (rxn00239_c), EC 2.7.4.8
   ATP + H+ + GMP <-> ADP + GDP  (cytosol)
   Genes: 1624__SBML_DOTXSBML_DOT__peg_._1807 or 1624__SBML_DOTXSBML_DOT__peg_._1807

25. IMP:diphosphate phospho-D-ribosyltransferase (rxn00836_c), EC 2.4.2.8
   PRPP + HYXN -> PPi + H+ + IMP  (cytosol)
   Genes: 1624__SBML_DOTXSBML_DOT__peg_._1974

26. XMP:pyrophosphate phosphoribosyltransferase (rxn01544_c), EC 2.4.2.22, 2.4.2.8
   PRPP + XAN -> PPi + H+ + XMP  (cytosol)
   Genes: 1624__SBML_DOTXSBML_DOT__peg_._1974 or 1624__SBML_DOTXSBML_DOT__peg_._170

27. Adenine aminohydrolase (rxn00926_c), EC 3.5.4.2
   H2O + H+ + Adenine -> NH3 + HYXN  (cytosol)
   Genes: 1624__SBML_DOTXSBML_DOT__peg_._681

28. AMP:diphosphate phospho-D-ribosyltransferase (rxn00139_c), EC 2.4.2.7, 2.4.2.8
   PRPP + Adenine -> PPi + AMP + H+  (cytosol)
   Genes: 1624__SBML_DOTXSBML_DOT__peg_._2161

29. 5-phosphoribosylamine:diphosphate phospho-alpha-D-ribosyltransferase (glutamate-amidating) (rxn00790_c), EC 2.4.2.14
   H2O + L-Glutamine + PRPP -> PPi + L-Glutamate + H+ + 5-Phosphoribosylamine  (cytosol)
   Genes: 1624__SBML_DOTXSBML_DOT__peg_._1520

30. 5-Phospho-D-ribosylamine:glycine ligase (ADP-forming) (rxn02895_c), EC 6.3.4.13
   ATP + Glycine + 5-Phosphoribosylamine -> ADP + Phosphate + H+ + GAR  (cytosol)
   Genes: 1624__SBML_DOTXSBML_DOT__peg_._1516

31. ATP:GDP phosphotransferase (rxn00237_c), EC 2.7.4.6
   ATP + GDP <-> ADP + GTP  (cytosol)
   Genes: 1624__SBML_DOTXSBML_DOT__peg_._942

32. 1-(5-Phosphoribosyl)-5-amino-4-carboxyimidazole:L-aspartate ligase (ADP-forming) (rxn03147_c), EC 6.3.2.6
   ATP + L-Aspartate + 5'-Phosphoribosyl-4-carboxy-5-aminoimidazole -> ADP + Phosphate + H+ + SAICAR  (cytosol)
   Genes: 1624__SBML_DOTXSBML_DOT__peg_._1524 or 1624__SBML_DOTXSBML_DOT__peg_._1519

33. ATP:IDP phosphotransferase (rxn00515_c), EC 2.7.4.6
   ATP + IDP <-> ADP + ITP  (cytosol)
   Genes: 1624__SBML_DOTXSBML_DOT__peg_._942

34. ADPribose ribophosphohydrolase (rxn00775_c), EC 3.6.1.-, 3.6.1.13, 3.6.1.21
   H2O + ADPribose -> AMP + 2 H+ + ribose-5-phosphate  (cytosol)
   Genes: 1624__SBML_DOTXSBML_DOT__peg_._68

35. ATP:deoxyadenosine 5'-phosphotransferase (rxn01508_c), EC 2.7.1.76
   ATP + Deoxyadenosine <-> ADP + H+ + dAMP  (cytosol)
   Genes: (1624__SBML_DOTXSBML_DOT__peg_._1846 or 1624__SBML_DOTXSBML_DOT__peg_._534) and (1624__SBML_DOTXSBML_DOT__peg_._1846 or 1624__SBML_DOTXSBML_DOT__peg_._534)

36. ATP:dAMP phosphotransferase (rxn01127_c), EC 2.7.4.11, 2.7.4.3
   ATP + H+ + dAMP <-> ADP + dADP  (cytosol)
   Genes: 1624__SBML_DOTXSBML_DOT__peg_._1935

37. ATP:dADP phosphotransferase (rxn00839_c), EC 2.7.4.6
   ATP + dADP <-> ADP + dATP  (cytosol)
   Genes: 1624__SBML_DOTXSBML_DOT__peg_._942

38. 2'-Deoxyadenosine 5'-diphosphate:oxidized-thioredoxin 2'-oxidoreductase (rxn05231_c), EC 1.17.4.1
   ADP + trdrd -> H2O + dADP + trdox  (cytosol)
   Genes: 1624__SBML_DOTXSBML_DOT__peg_._1291 and 1624__SBML_DOTXSBML_DOT__peg_._1292 and 1624__SBML_DOTXSBML_DOT__peg_._1293

39. ATP:GTP 3'-diphosphotransferase (rxn00303_c), EC 2.7.6.5
   ATP + GTP <-> AMP + 2 H+ + Guanosine 5'-triphosphate,3'-diphosphate  (cytosol)
   Genes: 1624__SBML_DOTXSBML_DOT__peg_._32 or 1624__SBML_DOTXSBML_DOT__peg_._174

40. ATP:adenosine 5'-phosphotransferase (rxn00134_c), EC 2.7.1.20, 2.7.1.74
   ATP + Adenosine <-> ADP + AMP + H+  (cytosol)
   Genes: 1624__SBML_DOTXSBML_DOT__peg_._1418

41. 2'-Deoxyguanosine 5'-diphosphate:oxidized-thioredoxin 2'-oxidoreductase (rxn05233_c), EC 1.17.4.1
   GDP + trdrd -> H2O + dGDP + trdox  (cytosol)
   Genes: 1624__SBML_DOTXSBML_DOT__peg_._1291 and 1624__SBML_DOTXSBML_DOT__peg_._1292 and 1624__SBML_DOTXSBML_DOT__peg_._1293

42. 5-Hydroxyisourate amidohydrolase (rxn04453_c), EC 3.5.2.17
   H2O + 5-Hydroxyisourate -> H+ + 5-Hydroxy-2-oxo-4-ureido-2,5-dihydro-1H-imidazole-5-carboxylate  (cytosol)
   Genes: 1624__SBML_DOTXSBML_DOT__peg_._1182

43. rxn04457 (rxn04457_c)
   5-Hydroxy-2-oxo-4-ureido-2,5-dihydro-1H-imidazole-5-carboxylate -> CO2 + (R)-Allantoin  (cytosol)

44. 2'-Deoxyadenosine 5'-triphosphate:oxydized-thioredoxin 2'-oxidoreductase (rxn05232_c), EC 1.17.4.2
   ATP + trdrd -> H2O + dATP + trdox  (cytosol)
   Genes: 1624__SBML_DOTXSBML_DOT__peg_._762